One subsystem of Gut microbiome atlas model msp_0343, a genome-scale metabolic model of [Clostridium] sp. CAG:413 (metagenomic species pangenome msp_0343): 11 reactions.
The model file names no subsystems; reactions are grouped by the subsystem or pathway that their identifiers have in BiGG, VMH, KEGG or MetaCyc, so a group may be only a fragment of its pathway.

1. Glycerol:NAD+ oxidoreductase, EC 1.1.1.1, 1.1.1.2, 1.1.1.21, 1.1.1.72
   NADH + H+ + D-Glyceraldehyde => NAD + Glycerol  (cytosol)

2. ATP:glycerol 3-phosphotransferase, EC 2.7.1.30
   ATP + Glycerol => ADP + Glycerol-3-phosphate  (cytosol)

3. acyl-CoA:sn-glycerol-3-phosphate 1-O-acyltransferase, EC 2.3.1.15
   Glycerol-3-phosphate + Acyl-CoA => CoA + 1-Acyl-sn-glycerol 3-phosphate  (cytosol)

4. 1-acylglycerol-3-phosphate O-acyltransferase, EC 2.3.1.51
   1-Acyl-sn-glycerol 3-phosphate + Acyl-CoA => CoA + 1,2-diacyl-sn-glycerol 3-phosphate  (cytosol)

5. Glycerol:NADP+ 2-oxidoreductase, EC 1.1.1.156
   NADPH + H+ + Glycerone => NADP + Glycerol  (cytosol)

6. Glycerol:NADP+ oxidoreductase, EC 1.1.1.1, 1.1.1.2, 1.1.1.21, 1.1.1.72
   NADPH + H+ + D-Glyceraldehyde => NADP + Glycerol  (cytosol)

7. propane-1,3-diol:NAD+ 1-oxidoreductase, EC 1.1.1.202
   NADH + H+ + 3-Hydroxypropanal => NAD + 1,3-Propanediol  (cytosol)

8. ATP:1,2-diacylglycerol 3-phosphotransferase, EC 2.7.1.107
   ATP + 1,2-Diacyl-sn-glycerol => ADP + 1,2-diacyl-sn-glycerol 3-phosphate  (cytosol)

9. 1,2-Diacyl-sn-glycerol acylhydrolase, EC 3.1.1.3, 3.1.1.79
   H2O + 1,2-Diacyl-sn-glycerol => Carboxylic acid + H+ + Glyceride  (cytosol)

10. Glycerol-ester acylhydrolase, EC 3.1.1.23, 3.1.1.79
   H2O + Glyceride => Carboxylic acid + H+ + Glycerol  (cytosol)

11. Digalactosyl-diacylglycerol galactohydrolase, EC 3.2.1.22
   H2O + DGDG => Galactose + MGDG  (cytosol)

Subsystem: Glycerolipid metabolism